BILE ACID SYNTHESIS in an organism or community that the file does not name
Subsystem of reduced_model_S11 (LewisLabUCSD/iCHO3K), a genome-scale metabolic model of an organism or community that the file does not name. It holds 70 reactions and 48 genes.

1. GMP synthase (r0301)
   atp c10h12n5o13p3 + ammonium + xanthosine 5'-phosphate => amp c10h12n5o7p + 2 proton + diphosphate + gmp c10h12n5o8p  (cytosol)
   Genes: Gmps

2. Choloyl-CoA:glycine N-choloyltransferase (r0630), EC 2.3.1.65
   choloyl-coa(4-) + taurine c2h7no3s <=> coenzyme a + taurocholic acid c26h45no7s  (cytosol)
   Genes: Baat

3. Cholesterol 25-Hydroxylase (CH25H)
   o2 + proton + nicotinamide adenine dinucleotide phosphate - reduced + chsterol c => h2o + nicotinamide adenine dinucleotide phosphate + 25-hydroxycholesterol  (endoplasmic reticulum)
   Genes: Ch25h

4. Cholest-5-ene-3beta,7alpha-diol:NAD+ 3-oxidoreductase Bile acid biosynthesis EC:1.1.1.181 (r0672)
   nicotinamide adenine dinucleotide phosphate + 25-hydroxycholesterol <=> proton + nicotinamide adenine dinucleotide phosphate - reduced + 7alpha-hydroxycholest-4-en-3-one  (endoplasmic reticulum)
   Genes: Hsd3b7

5. sterol 12-alpha-hydroxylase (P4508B11r), EC 1.14.13.95
   o2 + proton + nicotinamide adenine dinucleotide phosphate - reduced + 7alpha-hydroxycholest-4-en-3-one => h2o + nicotinamide adenine dinucleotide phosphate + 7alpha,12alpha-dihydroxycholest-4-en-3-one  (endoplasmic reticulum)
   Genes: LOC100770995

6. Active transport (r1025)
   h2o [endoplasmic reticulum] + atp c10h12n5o13p3 [endoplasmic reticulum] + 7alpha,12alpha-dihydroxycholest-4-en-3-one [endoplasmic reticulum] => proton [endoplasmic reticulum] + adp c10h12n5o10p2 [endoplasmic reticulum] + phosphate [endoplasmic reticulum] + 7alpha,12alpha-dihydroxycholest-4-en-3-one [cytosol]

7. aldo-keto reductase family 1, member D1 (delta 4-3-ketosteroid-5-beta-reductase) (AKR1D2), EC 1.3.99.6
   proton + nicotinamide adenine dinucleotide phosphate - reduced + 7alpha,12alpha-dihydroxycholest-4-en-3-one => nicotinamide adenine dinucleotide phosphate + 7alpha,12alpha-dihydroxy-5beta-cholestan-3-one  (cytosol)
   Genes: Akr1d1

8. aldo-keto reductase family 1, member C4 (chlordecone reductase; 3-alpha hydroxysteroid dehydrogenase, type I; dihydrodiol dehydrogenase 4) (AKR1C42), EC 1.1.1.50
   proton + nicotinamide adenine dinucleotide - reduced + 7alpha,12alpha-dihydroxy-5beta-cholestan-3-one => nicotinamide adenine dinucleotide + 3alpha,7alpha,12alpha-trihydroxy-5beta-cholestane  (cytosol)
   Genes: LOC100770100

9. GapFill-R04807
   proton + o2 + nicotinamide adenine dinucleotide phosphate - reduced + 3alpha,7alpha,12alpha-trihydroxy-5beta-cholestane <=> h2o + nicotinamide adenine dinucleotide phosphate + 5beta-Cholestane-3alpha,7alpha,12alpha,26-tetrol  (cytosol)
   Genes: LOC100751584

10. RE2625 (RE2625C)
   nicotinamide adenine dinucleotide + 5beta-Cholestane-3alpha,7alpha,12alpha,26-tetrol <=> proton + nicotinamide adenine dinucleotide - reduced + (25R)-3alpha,7alpha,12alpha-trihydroxy-5beta-cholestan-26-al  (cytosol)

11. Aldehyde Dehydrogenase (NAD+) (RE3346C)
   2 proton + nicotinamide adenine dinucleotide - reduced + 3alpha,7alpha,12alpha-trihydroxy-5beta-cholestanoate <=> h2o + nicotinamide adenine dinucleotide + (25R)-3alpha,7alpha,12alpha-trihydroxy-5beta-cholestan-26-al  (cytosol)
   Genes: Aldh9a1 or LOC100757371

12. Alpha-Methylacyl Coenzyme A Racemase (HMR_1635)
   (25r)-3alpha,7alpha,12alpha-trihydroxy-5beta-cholestan-26-oyl coenzyme a => (25s)-3alpha,7alpha,12alpha-trihydroxy-5beta-cholestan-26-oyl coenzyme a  (mitochondrion)
   Genes: LOC100758278

13. Acyl Coenzyme A Oxidase (HMR_1637)
   o2 + (25s)-3alpha,7alpha,12alpha-trihydroxy-5beta-cholestan-26-oyl coenzyme a => hydrogen peroxide + 3alpha,7alpha,12alpha-trihydroxy-5beta-cholest-24-enoyl coenzyme a  (mitochondrion)
   Genes: Acox3 or Acox1

14. Propanoyl Coenzyme A C-Acyltransferase (HMR_1653)
   coenzyme a + 3a,7a,12a-trihydroxy-5b-24-oxocholestanoyl coenzyme a => propanoyl-coa + choloyl-coa(4-)  (mitochondrion)
   Genes: LOC100754813 or Scp2 or Myo5b

15. RE1834 (RE1834M)
   h2o + choloyl-coa(4-) <=> coenzyme a + proton + cholate c  (mitochondrion)
   Genes: LOC100772859 or Acot7

16. RE2649 (RE2649M)
   h2o + propanoyl-coa => coenzyme a + proton + propionate (n-c3:0)  (mitochondrion)
   Genes: LOC100753522 or Acot7

17. Cholest-5-Ene-3Beta, 7Alpha-Diol 3Beta-Dehydrogenase (HMR_1738)
   nicotinamide adenine dinucleotide + 7-alpha,24(s)-dihydroxycholesterol => proton + nicotinamide adenine dinucleotide - reduced + 7alpha,24-dihydroxycholest-4-en-3-one  (cytosol)
   Genes: Hsd3b7

18. Delta4-3-Oxosteroid 5Beta-Reductase (HMR_1741)
   proton + nicotinamide adenine dinucleotide phosphate - reduced + 7alpha,24-dihydroxycholest-4-en-3-one => nicotinamide adenine dinucleotide phosphate + 7alpha,24-Dihydroxy-5beta-cholestan-3-one  (cytosol)
   Genes: Akr1d1

19. 3Alpha-Hydroxysteroid 3-Dehydrogenase (Si-Specific) (HMR_1742)
   proton + nicotinamide adenine dinucleotide phosphate - reduced + 7alpha,24-Dihydroxy-5beta-cholestan-3-one => nicotinamide adenine dinucleotide phosphate + 5beta-cholestan-3alpha,7alpha,12alpha,24(s)-tetrol  (cytosol)
   Genes: LOC100770100

20. 3Alpha-Hydroxysteroid 3-Dehydrogenase (Si-Specific) (HMR_1743)
   proton + nicotinamide adenine dinucleotide phosphate - reduced + 7alpha,24-Dihydroxy-5beta-cholestan-3-one => nicotinamide adenine dinucleotide phosphate + 5beta-cholestane-3alpha,7alpha,24-triol  (cytosol)
   Genes: LOC100770100

21. Cholestanetriol 26-Monooxygenase (HMR_1746)
   5 proton + 3 o2 + 6 reduced + 5beta-cholestan-3alpha,7alpha,12alpha,24(s)-tetrol => 4 h2o + 6 oxidized + 5beta-cholestan-3alpha,7alpha,12alpha,24(s),27-pentol  (mitochondrion)
   Genes: LOC100751584

22. Cholestanetriol 26-Monooxygenase (HMR_1748)
   5 proton + 3 o2 + 6 reduced + 5beta-cholestan-3alpha,7alpha,12alpha,24(s),27-pentol => 4 h2o + 6 oxidized + 3alpha,7alpha,12alpha,24-tetrahydroxy-5beta-cholestan-26-al  (mitochondrion)
   Genes: LOC100751584

23. Cholestanetriol 26-Monooxygenase (HMR_1750)
   5 proton + 3 o2 + 6 reduced + 3alpha,7alpha,12alpha,24-tetrahydroxy-5beta-cholestan-26-al => 4 h2o + 6 oxidized + tetrahca  (mitochondrion)
   Genes: LOC100751584

24. RE1804M
   5 proton [cytosol] + 3 o2 [cytosol] + 3alpha,7alpha,26-trihydroxy-5beta-cholestane [mitochondrion] + 6 reduced [cytosol] <=> 4 h2o [mitochondrion] + 6 oxidized [mitochondrion] + 3alpha,7alpha-dihydroxy-5beta-cholestan-26-al [mitochondrion]
   Genes: LOC100751584

25. RE2625M
   5 proton [cytosol] + 3 o2 [cytosol] + 6 reduced [cytosol] + 5beta-Cholestane-3alpha,7alpha,12alpha,26-tetrol [mitochondrion] <=> 4 h2o [mitochondrion] + 6 oxidized [mitochondrion] + (25R)-3alpha,7alpha,12alpha-trihydroxy-5beta-cholestan-26-al [mitochondrion]
   Genes: LOC100751584

26. RE2626M
   5 proton + 3 o2 + 6 reduced + (25R)-3alpha,7alpha,12alpha-trihydroxy-5beta-cholestan-26-al <=> 4 h2o + 3alpha,7alpha,12alpha-trihydroxy-5beta-cholestanoate + 6 oxidized  (mitochondrion)
   Genes: LOC100751584

27. 5-beta-cholestane-3-alpha,7-alpha,12-alpha-triol 27-hydroxylase (P45027A13m), EC 1.14.13.15
   h2o + nicotinamide adenine dinucleotide phosphate + 3alpha,7alpha,12alpha-trihydroxy-5beta-cholestan-26-al <=> 2 proton + nicotinamide adenine dinucleotide phosphate - reduced + 3alpha,7alpha,12alpha-trihydroxy-5beta-cholestanoate  (mitochondrion)
   Genes: LOC100751584 and Fdx1 and Fdxr

28. Aldehyde Dehydrogenase (NAD+) (RE3346M)
   2 proton + nicotinamide adenine dinucleotide - reduced + 3alpha,7alpha,12alpha-trihydroxy-5beta-cholestanoate => h2o + nicotinamide adenine dinucleotide + (25R)-3alpha,7alpha,12alpha-trihydroxy-5beta-cholestan-26-al  (mitochondrion)
   Genes: Aldh2 or Aldh1b1 or Aldh7a1

29. RE1807 (RE1807M)
   h2o + nicotinamide adenine dinucleotide phosphate + 3alpha,7alpha-dihydroxy-5beta-cholestan-26-al <=> 2 proton + nicotinamide adenine dinucleotide phosphate - reduced + 3alpha,7alpha-dihydroxy-5beta-cholestanate  (mitochondrion)
   Genes: LOC100751584 and Fdx1 and Fdxr

30. Cholestanetriol 26-Monooxygenase (HMR_1747)
   5 proton + 3 o2 + 6 reduced + 5beta-cholestane-3alpha,7alpha,24-triol => 4 h2o + 6 oxidized + 5beta-cholestane-3alpha,7alpha,24,26-tetrol  (mitochondrion)
   Genes: LOC100751584

31. Cholestanetriol 26-Monooxygenase (HMR_1749)
   5 proton + 3 o2 + 6 reduced + 5beta-cholestane-3alpha,7alpha,24,26-tetrol => 4 h2o + 6 oxidized + 3alpha,7alpha,24-trihydroxy-5beta-cholestan-26-al  (mitochondrion)
   Genes: LOC100751584

32. Cholestanetriol 26-Monooxygenase (HMR_1751)
   5 proton + 3 o2 + 6 reduced + 3alpha,7alpha,24-trihydroxy-5beta-cholestan-26-al => 4 h2o + 6 oxidized + 3,7,24thca  (mitochondrion)
   Genes: LOC100751584

33. Cholate Coenzyme A Ligase (HMR_1754)
   atp c10h12n5o13p3 + coenzyme a + tetrahca => amp c10h12n5o7p + diphosphate + h2o + 25(r)tetrahca coenzyme a  (cytosol)
   Genes: Slc27a5 or Slc27a2

34. Cholate Coenzyme A Ligase (HMR_1756)
   atp c10h12n5o13p3 + proton + coenzyme a + hydroxide ion ho + 3,7,24thca => amp c10h12n5o7p + diphosphate + h2o + 3,7,24thca coenzyme a  (cytosol)
   Genes: Slc27a5 or Slc27a2

35. Alpha-Methylacyl Coenzyme A Racemase (HMR_1760)
   25(r)tetrahca coenzyme a => 3alpha,7alpha,12alpha,24-tetrahydroxy-5beta-cholestanoyl-coa  (peroxisome)
   Genes: LOC100758278

36. hydroxysteroid (17-beta) dehydrogenase 4 (r0743)
   nicotinamide adenine dinucleotide + 3alpha,7alpha,12alpha,24-tetrahydroxy-5beta-cholestanoyl-coa => proton + nicotinamide adenine dinucleotide - reduced + 3alpha,7alpha,12alpha-trihydroxy-5beta-24-oxocholestanoyl-coa  (peroxisome)
   Genes: Hsd17b4

37. peroxisomal thiolase 2 (SCPx), EC 2.3.1.176
   coenzyme a + 3alpha,7alpha,12alpha-trihydroxy-5beta-24-oxocholestanoyl-coa => choloyl-coa(4-) + propanoyl-coa  (peroxisome)
   Genes: Scp2

38. bile acid Coenzyme A: amino acid N-acyltransferase (BAAT2x), EC 2.3.1.65
   taurine c2h7no3s + choloyl-coa(4-) => coenzyme a + taurocholic acid c26h45no7s  (peroxisome)
   Genes: Baat

39. Propanoyl Coenzyme A:Acetyl Coenzyme A C-Acyltransferase Bile Acid Biosynthesis (r0698)
   4 proton + chenodeoxycholoyl coenzyme a + propanoyl-coa => h2o + coenzyme a + 3alpha,7alpha-dihydroxy-5beta-cholestanoyl-coa  (peroxisome)
   Genes: (Acaa2 and Hadhb) or (Hadhb and LOC100754813)

40. alpha-methylacyl-CoA oxidase (AMACR2p)
   0.5 o2 + 3alpha,7alpha-dihydroxy-5beta-cholestanoyl-coa => h2o + 3alpha,7alpha-dihydroxy-5beta-cholest-24-enoyl-coa  (peroxisome)
   Genes: Acox2 or LOC100758278

41. 3Alpha, 7Alpha, 12Alpha-Trihydroxy-5Beta-Cholest-24-Enoyl Coenzyme A Hydratase (HMR_1706)
   h2o + 3alpha,7alpha-dihydroxy-5beta-cholest-24-enoyl-coa => 3alpha,7alpha,24-trihydroxy-5beta-cholestanoyl-coa  (peroxisome)
   Genes: Hsd17b4

42. Hydroxysteroid (17-Beta) Dehydrogenase 4 (HSD17B412x)
   o2 + 2 proton + 2 nicotinamide adenine dinucleotide phosphate - reduced + 3alpha,7alpha,24-trihydroxy-5beta-cholestanoyl-coa => 3 h2o + 2 nicotinamide adenine dinucleotide phosphate + 3alpha,7alpha-dihydroxy-5beta-cholest-24-enoyl-coa  (peroxisome)
   Genes: Hsd17b4

43. hydroxysteroid (17-beta) dehydrogenase 4 (HSD17B42x)
   h2o + nicotinamide adenine dinucleotide phosphate + 3alpha,7alpha-dihydroxy-5beta-cholest-24-enoyl-coa => proton + nicotinamide adenine dinucleotide phosphate - reduced + 3alpha,7alpha-dihydroxy-5beta-24-oxocholestanoyl-coa  (peroxisome)
   Genes: Hsd17b4

44. peroxisomal thiolase 2 (SCP2x)
   coenzyme a + 3alpha,7alpha-dihydroxy-5beta-24-oxocholestanoyl-coa => chenodeoxycholoyl coenzyme a + propanoyl-coa  (peroxisome)
   Genes: Scp2

45. bile acid Coenzyme A: amino acid N-acyltransferase (BAAT5x), EC 2.3.1.65
   taurine c2h7no3s + chenodeoxycholoyl coenzyme a <=> coenzyme a + taurochenodeoxycholate  (peroxisome)
   Genes: Baat

46. 3Alpha, 7Alpha, 12Alpha-Trihydroxy-5Beta-Cholest-24-Enoyl Coenzyme A Hydratase (HMR_1708)
   nicotinamide adenine dinucleotide + 3alpha,7alpha,24-trihydroxy-5beta-cholestanoyl-coa => proton + nicotinamide adenine dinucleotide - reduced + 3alpha,7alpha-dihydroxy-24-oxo-5beta-cholestanoyl coenzyme a  (peroxisome)
   Genes: Hsd17b4

47. Propanoyl Coenzyme A C-Acyltransferase (HMR_1710)
   coenzyme a + 3alpha,7alpha-dihydroxy-24-oxo-5beta-cholestanoyl coenzyme a => chenodeoxycholoyl coenzyme a + propanoyl-coa  (peroxisome)
   Genes: LOC100754813 or Scp2 or Myo5b

48. Alpha-Methylacyl Coenzyme A Racemase (HMR_1703)
   3alpha,7alpha-dihydroxy-5beta-cholestanoyl-coa <=> 25(s)dhca coenzyme a  (peroxisome)
   Genes: LOC100758278

49. 3Alpha, 7Alpha, 12Alpha-Trihydroxy-5Beta-Cholestanoyl Coenzyme A 24-Hydroxylase (HMR_1704)
   o2 + 25(s)dhca coenzyme a => hydrogen peroxide + 3alpha,7alpha-dihydroxy-5beta-cholest-24-enoyl-coa  (peroxisome)
   Genes: Acox2

50. Propionyl Coenzyme A C2-Trimethyltridecanoyltransferase (RE1836X)
   o2 + coenzyme a + 3alpha,7alpha-dihydroxy-5beta-cholestanoyl-coa => h2o + chenodeoxycholoyl coenzyme a + propanoyl-coa  (peroxisome)
   Genes: Scp2

51. Alpha-Methylacyl Coenzyme A Racemase (HMR_1761)
   3,7,24thca coenzyme a => 3alpha,7alpha,24-trihydroxy-5beta-cholestanoyl-coa  (peroxisome)
   Genes: LOC100758278

52. 5-beta-cholestane-3-alpha,7-alpha,12-alpha-triol 27-hydroxylase (P45027A12m)
   nicotinamide adenine dinucleotide phosphate + 5beta-Cholestane-3alpha,7alpha,12alpha,26-tetrol => proton + nicotinamide adenine dinucleotide phosphate - reduced + 3alpha,7alpha,12alpha-trihydroxy-5beta-cholestan-26-al  (mitochondrion)
   Genes: LOC100751584 and Fdx1 and Fdxr

53. 5-beta-cytochrome P450, family 27, subfamily A, polypeptide 1 (P45027A14m), EC 1.14.13.15
   proton + o2 + nicotinamide adenine dinucleotide phosphate - reduced + 3alpha,7alpha-dihydroxy-5beta-cholestane => h2o + nicotinamide adenine dinucleotide phosphate + 3alpha,7alpha,26-trihydroxy-5beta-cholestane  (mitochondrion)
   Genes: LOC100751584 and Fdx1 and Fdxr

54. cytochrome P450, family 46, subfamily A, polypeptide 1 (P45046A1r), EC 1.14.13.98
   o2 + proton + nicotinamide adenine dinucleotide phosphate - reduced + chsterol c => h2o + nicotinamide adenine dinucleotide phosphate + 24-hydroxycholesterol  (endoplasmic reticulum)
   Genes: LOC100769865 and Por

55. oxysterol 7-alpha-hydroxylase (P45039A1r), EC 1.14.13.99
   o2 + proton + nicotinamide adenine dinucleotide phosphate - reduced + 24-hydroxycholesterol => h2o + nicotinamide adenine dinucleotide phosphate + 7-alpha,24(s)-dihydroxycholesterol  (endoplasmic reticulum)
   Genes: LOC100759356 and Por

56. alcohol dehydrogenase Bile acid biosynthesis EC:1.1.1.1 (r0739)
   nicotinamide adenine dinucleotide + 3alpha,7alpha,26-trihydroxy-5beta-cholestane <=> proton + nicotinamide adenine dinucleotide - reduced + 3alpha,7alpha-dihydroxy-5beta-cholestan-26-al  (cytosol)
   Genes: LOC100767061 or Adh7 or Adh5

57. 3Alpha, 7Alpha-Dihydroxy-5Beta-Cholestan-26-Al:NAD+ Oxidoreductase Bile Acid Biosynthesis (r0688)
   h2o + nicotinamide adenine dinucleotide + 3alpha,7alpha-dihydroxy-5beta-cholestan-26-al <=> 2 proton + nicotinamide adenine dinucleotide - reduced + 3alpha,7alpha-dihydroxy-5beta-cholestanate  (cytosol)
   Genes: LOC100757658 or Aldh2 or Aldh1b1 or Aldh9a1 or Aldh7a1

58. RE1796 (RE1796M)
   nicotinamide adenine dinucleotide + 20-hydroxycholesterol <=> proton + nicotinamide adenine dinucleotide - reduced + 7alpha-hydroxycholest-4-en-3-one  (mitochondrion)
   Genes: LOC100770922

59. RE1810 (RE1810M)
   2 nicotinamide adenine dinucleotide phosphate + 3alpha,7alpha-dihydroxy-5beta-cholestane <=> 2 proton + 2 nicotinamide adenine dinucleotide phosphate - reduced + 7alpha-hydroxycholest-4-en-3-one  (mitochondrion)

60. RE1835 (RE1835C), EC 3.1.2.27
   h2o + chenodeoxycholoyl coenzyme a => proton + coenzyme a + chenodeoxycholate  (cytosol)
   Genes: Acot6 or LOC100753824 or Baat

61. Formation of 7-Ketolithocholate (7KLITCHOLc)
   proton + o2 + nicotinamide adenine dinucleotide phosphate - reduced + chenodeoxycholate => 2 h2o + nicotinamide adenine dinucleotide phosphate + 7-ketolithocholate  (cytosol)
   Genes: Hsd17b10

62. RE1845 (RE1845C), EC 2.3.1.65
   taurine c2h7no3s + chenodeoxycholoyl coenzyme a <=> coenzyme a + taurochenodeoxycholate  (cytosol)
   Genes: Baat

63. Palmitoyl Coenzyme A Hydrolase (RE2649C)
   h2o + propanoyl-coa <=> proton + coenzyme a + propionate (n-c3:0)  (cytosol)
   Genes: LOC100753259 or LOC100753824 or Acot7 or Baat or LOC100756541 or Them5 or Them4 or LOC100772859 or LOC100773433 or LOC118238884

64. Very-long-chain-fatty-acid-CoA ligase (VLCS2p), EC 6.2.1.7
   coenzyme a + atp c10h12n5o13p3 + 3alpha,7alpha-dihydroxy-5beta-cholestanate => diphosphate + amp c10h12n5o7p + 3alpha,7alpha-dihydroxy-5beta-cholestanoyl-coa  (peroxisome)
   Genes: Slc27a2

65. Very-long-chain-fatty-acid-CoA ligase (VLCSp), EC 6.2.1.7
   coenzyme a + atp c10h12n5o13p3 + 3alpha,7alpha,12alpha-trihydroxy-5beta-cholestanoate => diphosphate + amp c10h12n5o7p + 3alpha,7alpha,12alpha-trihydroxy-5beta-cholestanoyl-coa  (peroxisome)
   Genes: Slc27a2

66. alpha-methylacyl-CoA racemase (AMACRp)
   3alpha,7alpha,12alpha-trihydroxy-5beta-cholestanoyl-coa => 3alpha,7alpha,12alpha-trihydroxy-5beta-cholestanoyl-coa(s)  (peroxisome)
   Genes: LOC100758278

67. acyl-Coenzyme A oxidase 2, branched chain (ACOX2x)
   o2 + flavin adenine dinucleotide reduced + 3alpha,7alpha,12alpha-trihydroxy-5beta-cholestanoyl-coa(s) => 2 h2o + flavin adenine dinucleotide oxidized + 3alpha,7alpha,12alpha-trihydroxy-5beta-cholest-24-enoyl-coa  (peroxisome)
   Genes: Acox2

68. (24R,25R)-3alpha,7alpha,12alpha,24-tetrahydroxy-5beta-cholestanoyl- CoA hydro-lyase (r0744)
   h2o + 3alpha,7alpha,12alpha-trihydroxy-5beta-cholest-24-enoyl-coa => 3alpha,7alpha,12alpha,24-tetrahydroxy-5beta-cholestanoyl-coa  (peroxisome)
   Genes: Hsd17b4

69. hydroxysteroid (17-beta) dehydrogenase 4 (HSD17B4x)
   h2o + nicotinamide adenine dinucleotide phosphate + 3alpha,7alpha,12alpha-trihydroxy-5beta-cholest-24-enoyl-coa => proton + nicotinamide adenine dinucleotide phosphate - reduced + 3alpha,7alpha,12alpha-trihydroxy-5beta-24-oxocholestanoyl-coa  (peroxisome)
   Genes: Hsd17b4

70. acyl-Coenzyme A dehydrogenase family, member 9 Bile acid biosynthesis EC:1.3.3.6 (r0706)
   o2 + 3alpha,7alpha,12alpha-trihydroxy-5beta-cholestanoyl-coa => hydrogen peroxide + 3alpha,7alpha,12alpha-trihydroxy-5beta-cholest-24-enoyl-coa  (peroxisome)
   Genes: Acad9